Folate biosynthesis in an organism or community that the file does not name
Subsystem of NP_bin_50_pep (JianfengLiu1/Biohydrogen_GEMs_iMeta), a genome-scale metabolic model of an organism or community that the file does not name. It holds 4 reactions.
The model file names no subsystems; reactions are grouped by the subsystem or pathway that their identifiers have in BiGG, VMH, KEGG or MetaCyc, so a group may be only a fragment of its pathway.

- Folate + H+ + Nicotinamide adenine dinucleotide - reduced => 7,8-Dihydrofolate + Nicotinamide adenine dinucleotide in the cytosol. Dihydrofolate:NAD+ oxidoreductase (EC 1.5.1.3), no gene assigned.
- 2 Amino 4 hydroxy 6 hydroxymethyl 7 8 dihydropteridine + 4-Aminobenzoate => Dihydropteroate + H2O in the cytosol. Dihydropteroate synthase, no gene assigned.
- GTP + H2O => 2-Amino-4-hydroxy-6-(erythro-1,2,3-trihydroxypropyl)dihydropteridine triphosphate + Formate + 2 H+ in the cytosol. GTP 7,8-8,9-dihydrolase (EC 3.5.4.16), no gene assigned.
- Chorismate + Ammonium => 4-amino-4-deoxychorismate + H2O in the cytosol. PABB (EC 2.6.1.85), no gene assigned.